Fatty Acid Biosynthesis (SMP0449701)

Organism: Escherichia coli IHE3034
Category: Metabolite Pathway / Metabolic

Description
The fatty acid biosynthesis starts from acetyl-CoA reacting either with a holo-[acp] through a 3-oxoacyl-[acp] synthase 3 resulting in an acetyl-[acp] or react with hydrogen carbonate through an ATP driven acetyl-CoA carboxylase resulting in a malonyl-CoA. Malonyl-CoA reacts with a holo-acp] through a malonyl-CoA-ACP transacylase resulting in a malonyl-[acp]. This compound can react with a KASI protein resulting in an acetyl-[acp]. A malonyl-[acp] can also react with an acetyl-[acp] through KASI and KASII or with acetyl-CoA through a beta-ketoacyl-ACP synthase to produce an acetoacetyl-[acp]. An acetoacetyl-[acp] is also known as a 3-oxoacyl-[acp]. A 3-oxoacyl-[acp] is reduced through a NDPH mediated 3-oxoacyl-[acp] reductase resulting in a (3R)-3-hydroxyacyl-[acp] (R3 hydroxydecanoyl-[acp]) which can either join the fatty acid metabolism, be dehydrated by an 3R-hydroxymyristoyl-[acp] dehydratase to produce a trans-2-enoyl-[acp] or be dehydrated by a hydroxydecanoyl-[acp] to produce a trans-delta2 decenoyl-[acp]. Trans-2-enoyl-[acp] is reduced by a NADH driven enoyl-[acp] reductase resulting in a 2,3,4-saturated fatty acyl-[acp]. This product then reacts with malonyl-[acp] through KASI and KASII resulting in a holo-acyl carrier protein and a 3- oxoacyl-[acp]. Trans-delta2 decenoyl-[acp] reacts with a 3-hydroxydecanoyl-[acp] dehydrase producing a cis-delta 3-decenoyl-ACP. This product then reacts with KASI to produce a 3-oxo-cis-delta5-dodecenoyl-[acp], which in turn is reduced by a NADPH driven 3-oxoacyl-[acp] resulting in a 3R-hydroxy cis delta5-dodecenoyl-acp. This product is dehydrated by a (3R)-hydroxymyristoyl-[acp] dehydratase resulting in a trans-delta 3- cis-delta 5-dodecenoyl-[acp] which in turn is reduced by a NADH driven enoyl-[acp] reductase resulting in a cis-delta5-dodecenoyl-acp which becomes a metabolite of fatty acid metabolism

References
PMID 1355089, PMID 9339543, PMID 9278503, PMID 3040739, PMID 3040734, PMID 9205837, PMID 1682920, PMID 1370469, PMID 2660106, PMID 2575489, PMID 1339356, PMID 1314802, PMID 7700236, PMID 3076376, PMID 7768872, PMID 3549687, PMID 9013860, PMID 3277952